One subsystem of Gut microbiome atlas model msp_0183, a genome-scale metabolic model of [Acetobacter] sp. 46 36 & CAG:267 / Alphaproteobacteria bacterium UBA7083 (metagenomic species pangenome msp_0183): 3 reactions.
The model file names no subsystems; reactions are grouped by the subsystem or pathway that their identifiers have in BiGG, VMH, KEGG or MetaCyc, so a group may be only a fragment of its pathway.

1. rxn07804, EC 1.-.-.-
   2 NADPH + 2 H+ + Trinitrotoluene => H2O + 2 NADP + 4-Hydroxylamino-2,6-dinitrotoluene  (cytosol)

2. rxn07807, EC 1.-.-.-
   2 NADH + 2 H+ + Trinitrotoluene => H2O + 2 NAD + 4-Hydroxylamino-2,6-dinitrotoluene  (cytosol)

3. rxn07832, EC 1.-.-.-
   2 NADH + 2 H+ + Trinitrotoluene <=> H2O + 2 NAD + 2-Hydroxylamino-4,6-dinitrotoluene  (cytosol)

Subsystem: Nitrotoluene degradation